One subsystem of bin66.mdl (vicru93/Community-scale-metabolic-modelling-in-AD), a genome-scale metabolic model of an organism or community that the file does not name: 9 reactions and 14 genes.
The model file names no subsystems; reactions are grouped by the subsystem or pathway that their identifiers have in BiGG, VMH, KEGG or MetaCyc, so a group may be only a fragment of its pathway.

reaction | equation | compartment | EC | gene rule | PMID
ATP:D-ribulose 5-phosphotransferase | ATP + D-Ribulose => ADP + H+ + D-Ribulose5-phosphate | cytosol | 2.7.1.47, 2.7.1.16 | bin66.fa_assembly.RAST.CDS.1190_mRNA and bin66.fa_assembly.RAST.CDS.1190 | -
D-xylose aldose-ketose-isomerase | Xylose <=> D-Lyxulose | cytosol | 5.3.1.5 | bin66.fa_assembly.RAST.CDS.428 | -
ATP:D-xylulose 5-phosphotransferase | ATP + D-Lyxulose => ADP + H+ + D-Xylulose5-phosphate | cytosol | 2.7.1.17 | bin66.fa_assembly.RAST.CDS.1977_mRNA and bin66.fa_assembly.RAST.CDS.1977 | -
L-ribulose-5-phosphate 4-epimerase | L-ribulose-5-phosphate <=> D-Xylulose5-phosphate | cytosol | 5.1.3.4 | bin66.fa_assembly.RAST.CDS.4_mRNA and bin66.fa_assembly.RAST.CDS.4 | -
UTP:alpha-D-glucose-1-phosphate uridylyltransferase | UTP + Glucose-1-phosphate => PPi + UDP-glucose | cytosol | 2.7.7.9 | bin66.fa_assembly.RAST.CDS.1214_mRNA and bin66.fa_assembly.RAST.CDS.1214 | -
UDP-glucose:NAD+ 6-oxidoreductase | H2O + 2 NAD + UDP-glucose <=> 2 NADH + 3 H+ + UDPglucuronate | cytosol | 1.1.1.22 | bin66.fa_assembly.RAST.CDS.771 and bin66.fa_assembly.RAST.CDS.771_mRNA | -
ATP:L-ribulose 5-phosphotransferase | ATP + L-Ribulose => ADP + H+ + L-ribulose-5-phosphate | cytosol | 2.7.1.16 | bin66.fa_assembly.RAST.CDS.1190_mRNA and bin66.fa_assembly.RAST.CDS.1190 | -
ATP:L-xylulose 1-phosphotransferase | ATP + L-Lyxulose => ADP + H+ + L-Xylulose 1-phosphate | cytosol | 2.7.1.5 | bin66.fa_assembly.RAST.CDS.1627_mRNA and bin66.fa_assembly.RAST.CDS.1627 | -
L-lyxose aldose-ketose-isomerase | L-Lyxulose <=> L-Lyxose | cytosol | 5.3.1.- | bin66.fa_assembly.RAST.CDS.1629 | -

Genes: bin66.fa_assembly.RAST.CDS.771, bin66.fa_assembly.RAST.CDS.771_mRNA, bin66.fa_assembly.RAST.CDS.1977_mRNA, bin66.fa_assembly.RAST.CDS.1977, bin66.fa_assembly.RAST.CDS.4_mRNA, bin66.fa_assembly.RAST.CDS.4, bin66.fa_assembly.RAST.CDS.1190_mRNA, bin66.fa_assembly.RAST.CDS.1190, bin66.fa_assembly.RAST.CDS.428, bin66.fa_assembly.RAST.CDS.1214_mRNA, bin66.fa_assembly.RAST.CDS.1214, bin66.fa_assembly.RAST.CDS.1627_mRNA, bin66.fa_assembly.RAST.CDS.1627, bin66.fa_assembly.RAST.CDS.1629

Subsystem: Pentose and glucuronate interconversions